One subsystem of 140.36 (emmamglass/Bacterial_Pathogens_GENRE_Database), a genome-scale metabolic model of Borrelia hermsii: 9 reactions and 8 genes.
The model file names no subsystems; reactions are grouped by the subsystem or pathway that their identifiers have in BiGG, VMH, KEGG or MetaCyc, so a group may be only a fragment of its pathway.
The model names genes by KEGG entries, such as azz:DEW08_08080. These are probably homologs, not this organism's own genes.

reaction | equation | compartment | EC | gene rule | PMID
(E)-4-hydroxy-3-methylbut-2-en-1-yl-diphosphate:oxidized ferredoxin | 2-C-methyl-D-erythritol2-4-cyclodiphosphate + 2 Reducedferredoxin + 2 H+ <=> 1-Hydroxy-2-methyl-2-butenyl 4-diphosphate + 2 Oxidizedferredoxin + H2O | cytosol | 1.17.7.1 | azz:DEW08_08080 | -
(E)-4-hydroxy-3-methylbut-2-en-1-yl diphosphate reductase | NADH + H+ + 1-Hydroxy-2-methyl-2-butenyl 4-diphosphate => H2O + NAD + DMAPP | cytosol | 1.17.1.2 | mthz:MOTHA_c14000 | -
Isopentenylpyrophosphate Isomerase | Isopentenyldiphosphate <=> DMAPP | cytosol | 5.3.3.2 | bhi:L283_03430 | -
(E)-4-hydroxy-3-methylbut-2-en-1-yl diphosphate reductase | NADPH + H+ + 1-Hydroxy-2-methyl-2-butenyl 4-diphosphate => H2O + NADP + Isopentenyldiphosphate | cytosol | 1.17.1.2 | mthz:MOTHA_c14000 | -
Di-Trans,Poly-Cis-Decaprenyl-Diphosphate:Isopentenyl-Diphosphate | trans,trans,cis-Geranylgeranyl diphosphate + 7 Isopentenyldiphosphate => Bactoprenyl diphosphate + 7 PPi + 7 H+ | cytosol | 2.5.1.31 | bhr:BH0120 | -
(2E,6E)-Farnesyl-Diphosphate:Isopentenyl-Diphosphate Farnesyltranstransferase (Adding 5 Isopentenyl Units) | Farnesyldiphosphate + 5 Isopentenyldiphosphate => Farnesylfarnesylgeraniol + 5 PPi + 5 H+ | cytosol | 2.5.1.90 | bhr:BH0314 | -
Atp:(R)-5-Phosphomevalonate Phosphotransferase | ATP + H+ + 5-phosphomevalonate <=> ADP + 5-diphosphomevalonate | cytosol | 2.7.4.2 | bhr:BH0687 | -
Atp:(R)-5-Diphosphomevalonate Carboxy-Lyase (Adding Atp; Isopentenyl-Diphosphate-Forming) | 5-diphosphomevalonate + ATP => Isopentenyldiphosphate + ADP + Phosphate + CO2 | cytosol | 4.1.1.33 | bhr:BH0686 | -
Hydroxymethylglutaryl-Coa Reductase | 2 NAD + CoA + Mevalonic acid <=> HMG-CoA + 2 NADH + 2 H+ | cytosol | 1.1.1.88 | bhi:L283_03435 | -

Genes: azz:DEW08_08080, bhr:BH0686, bhr:BH0120, bhi:L283_03430, mthz:MOTHA_c14000, bhr:BH0314, bhr:BH0687, bhi:L283_03435

Subsystem: Terpenoid backbone biosynthesis